Citrate cycle (TCA cycle) - Methanosarcina mazei Go1
KEGG pathway mma00020
Organism: Methanosarcina mazei Go1 (Prokaryotes > Archaea > Methanobacteriota > Methanosarcina)
Projected from a reference pathway through KEGG orthologs, so not all of it need apply to this organism.
Class: Metabolism > Carbohydrate metabolism

The citrate cycle (TCA cycle, Krebs cycle) is an important aerobic pathway for the final steps of the oxidation of carbohydrates and fatty acids. The cycle starts with acetyl-CoA, the activated form of acetate, derived from glycolysis and pyruvate oxidation for carbohydrates and from beta oxidation of fatty acids. The two-carbon acetyl group in acetyl-CoA is transferred to the four-carbon compound of oxaloacetate to form the six-carbon compound of citrate. In a series of reactions two carbons in citrate are oxidized to CO2 and the reaction pathway supplies NADH for use in the oxidative phosphorylation and other metabolic processes. The pathway also supplies important precursor metabolites including 2-oxoglutarate. At the end of the cycle the remaining four-carbon part is transformed back to oxaloacetate. According to the genome sequence data, many organisms seem to lack genes for the full cycle, but contain genes for specific segments.

Citrate cycle, first carbon oxidation, oxaloacetate => 2-oxoglutarate (module M00010, complete in this genome):
1. Oxaloacetate + Acetyl-CoA <=> Citrate. Citrate + CoA <=> Acetyl-CoA + H2O + Oxaloacetate (R00351, EC 2.3.3.1, 2.3.3.3). Catalysed by citrate synthase: MM_1527; citrate (Re)-synthase: MM_1002.
2. Citrate <=> Isocitrate. Citrate <=> cis-Aconitate + H2O (R01325, EC 4.2.1.3). Catalysed by aconitate hydratase A / 2-methylisocitrate dehydratase: MM_1528. Then: Isocitrate <=> cis-Aconitate + H2O (R01900, EC 4.2.1.3). Catalysed by aconitate hydratase A / 2-methylisocitrate dehydratase: MM_1528. Alternatively: Citrate <=> Isocitrate (R01324, EC 4.2.1.3). Catalysed by aconitate hydratase A / 2-methylisocitrate dehydratase: MM_1528.
3. Isocitrate <=> 2-Oxoglutarate. Isocitrate + NAD+ <=> 2-Oxoglutarate + CO2 + NADH + H+ (R00709, EC 1.1.1.41). Catalysed by isocitrate dehydrogenase (NAD+): MM_1003.

Citrate cycle (TCA cycle, Krebs cycle) (module M00009, partly present):
1. Acetyl-CoA + Oxaloacetate <=> Citrate. Reaction R00351 (MM_1527, MM_1002), as in step 1 of module M00010.
2. Citrate <=> Isocitrate. Reaction R01325 (MM_1528), as in step 2 of module M00010. Then: Reaction R01900 (MM_1528), as in step 2 of module M00010. Alternatively: Reaction R01324 (MM_1528), as in step 2 of module M00010.
3. Isocitrate <=> 2-Oxoglutarate. Reaction R00709 (MM_1003), as in step 3 of module M00010.
4. 2-Oxoglutarate + Enzyme N6-(lipoyl)lysine => [Dihydrolipoyllysine-residue succinyltransferase] S-succinyldihydrolipoyllysine. Reaction R00621 then R03316 or R01700. No gene is listed for this step.
5. [Dihydrolipoyllysine-residue succinyltransferase] S-succinyldihydrolipoyllysine <=> Succinyl-CoA + Enzyme N6-(dihydrolipoyl)lysine. Reaction R02570. No gene is listed for this step.
6. Enzyme N6-(dihydrolipoyl)lysine <=> Enzyme N6-(lipoyl)lysine. Reaction R07618. No gene is listed for this step.
Alternative to steps 4-5: 2-Oxoglutarate <=> Succinyl-CoA. 2 Reduced ferredoxin + Succinyl-CoA + CO2 + 2 H+ <=> 2 Oxidized ferredoxin + 2-Oxoglutarate + CoA (R01197, EC 1.2.7.11, 1.2.7.3). Catalysed by 2-oxoglutarate/2-oxoacid ferredoxin oxidoreductase subunit alpha: MM_0420; 2-oxoglutarate/2-oxoacid ferredoxin oxidoreductase subunit beta: MM_0419.
7. Succinyl-CoA <=> Succinate. Reaction R00405 or R00432 or R00727 or R10343. No gene is listed for this step.
8. Succinate <=> Fumarate. Reaction R02164. No gene is listed for this step.
9. Fumarate <=> (S)-Malate. (S)-Malate <=> Fumarate + H2O (R01082, EC 4.2.1.2). Catalysed by fumarate hydratase subunit alpha: MM_3066; fumarate hydratase subunit beta: MM_3067.
10. (S)-Malate <=> Oxaloacetate. (S)-Malate + NAD+ <=> Oxaloacetate + NADH + H+ (R00342, EC 1.1.1.37). Catalysed by malate dehydrogenase: MM_1966.

Further reactions:
Pyruvate <=> Acetyl-CoA. 2 Reduced ferredoxin + Acetyl-CoA + CO2 + 2 H+ <=> 2 Oxidized ferredoxin + Pyruvate + CoA (R01196, EC 1.2.7.1, 1.2.7.11). Catalysed by pyruvate ferredoxin oxidoreductase alpha subunit: MM_1340; pyruvate ferredoxin oxidoreductase beta subunit: MM_1339; pyruvate ferredoxin oxidoreductase delta subunit: MM_1341; pyruvate ferredoxin oxidoreductase gamma subunit: MM_1342; 2-oxoglutarate/2-oxoacid ferredoxin oxidoreductase subunit alpha: MM_0420; 2-oxoglutarate/2-oxoacid ferredoxin oxidoreductase subunit beta: MM_0419.
Pyruvate => Oxaloacetate. ATP + Pyruvate + HCO3- <=> ADP + Orthophosphate + Oxaloacetate (R00344, EC 6.4.1.1). Catalysed by pyruvate carboxylase subunit A: MM_1828; pyruvate carboxylase subunit B: MM_1827.

Modules complete in this genome:
Citrate cycle, first carbon oxidation, oxaloacetate => 2-oxoglutarate (M00010)
Pyruvate oxidation, pyruvate => acetyl-CoA (M00307)
